AGORA2 Streptococcus pneumoniae SP6 BS73: Plant polysaccharide degradation
Organism: Streptococcus pneumoniae SP6 BS73
8 reactions and 1 gene.

reaction | equation | compartment | EC | gene rule | PMID
a-galactosidase (melibiose) | H2O + Melibiose => D-Galactose + D-glucose | cytosol | 3.2.1.22 | CGSSP6BS73_RS24325 | -
a-galactosidase (stachyose) | H2O + Stachyose <=> D-Galactose + Raffinose | cytosol | 3.2.1.22 | CGSSP6BS73_RS24325 | -
Raffinose galactohydrolase | H2O + Raffinose => D-Galactose + Sucrose | cytosol | 3.2.1.22 | CGSSP6BS73_RS24325 | -
sucrose hydrolyzing enzyme | H2O + Sucrose => D-Fructose + D-glucose | cytosol | 3.2.1.26 | - | -
Inulin degradation by beta-2->1-fructanase | 29 H2O + Chicory inulin => 29 D-Fructose + D-glucose | cytosol | - | - | -
Beta-2-1 fructan degradation, extracellular | 2 H2O + Kestose (2 fru, 1 glc inulin-type fructo-oligosaccharide) => 2 D-Fructose + D-glucose | extracellular space | 3.2.1.65 | - | -
Beta-2-1 fructan degradation, extracellular | 4 H2O + Kestopentaose (4 fru, 1 glc inulin-type fructo-oligosaccharide) => 4 D-Fructose + D-glucose | extracellular space | 3.2.1.65 | - | -
Beta-2-1 fructan degradation, extracellular | 3 H2O + Kestotetraose (3 fru, 1 glc inulin-type fructo-oligosaccharide) => 3 D-Fructose + D-glucose | extracellular space | 3.2.1.65 | - | -